Cofactor and Prosthetic Group Biosynthesis in an organism or community that the file does not name
Subsystem of SRR9220337.asm1 (Gibbons-Lab/2021_microbiome_course_data), a genome-scale metabolic model of an organism or community that the file does not name. It holds 165 reactions and 189 genes.
The model file names no subsystems; reactions are grouped by the subsystem or pathway that their identifiers have in BiGG, VMH, KEGG or MetaCyc, so a group may be only a fragment of its pathway.

reaction | equation | compartment | EC | gene rule | PMID
4ABZGLUH: P-aminobenzoyl-glutamate hydrolase | 4-aminobenzoyl-glutamate + H2O <=> 4-Aminobenzoate + L-Glutamate | cytosol | - | k141_815_35 and k141_815_36 | -
DHPS2: Dihydropteroate synthase | 4-Aminobenzoate + 6-hydroxymethyl-dihydropterin pyrophosphate => Dihydropteroate + Diphosphate | cytosol | 2.5.1.15 | k141_289_91 | -
DHFS: Dihydrofolate synthase | ATP + Dihydropteroate + L-Glutamate => ADP + 7,8-Dihydrofolate + H+ + Phosphate | cytosol | 6.3.2.12, 6.3.2.17 | k141_466_135 | -
DHFR: Dihydrofolate reductase | 7,8-Dihydrofolate + H+ + Nicotinamide adenine dinucleotide phosphate - reduced <=> Nicotinamide adenine dinucleotide phosphate + 5,6,7,8-Tetrahydrofolate | cytosol | 1.5.1.3 | k141_289_91 or k141_466_293 or k141_551_63 or k141_624_33 or k141_693_27 | -
GLUCYS: Gamma-glutamylcysteine synthetase | ATP + L-Cysteine + L-Glutamate => ADP + Gamma-L-Glutamyl-L-cysteine + H+ + Phosphate | cytosol | 6.3.2.2 | k141_518_29 | -
GTHS: Glutathione synthetase | ATP + Gamma-L-Glutamyl-L-cysteine + Glycine => ADP + Reduced glutathione + H+ + Phosphate | cytosol | 6.3.2.3 | k141_630_21 | -
FALGTHLs: Formaldehyde glutathione ligase (spontaneous) | Formaldehyde + Reduced glutathione <=> Hydroxymethylglutathione | cytosol | 4.4.1.22 | none (spontaneous) | -
FALDH2: Formaldehyde dehydrogenase | Hydroxymethylglutathione + Nicotinamide adenine dinucleotide <=> S-Formylglutathione + H+ + Nicotinamide adenine dinucleotide - reduced | cytosol | 1.1.1.284 | k141_678_37 | -
SFGTHi: S-Formylglutathione hydralase | S-Formylglutathione + H2O => Formate + Reduced glutathione + H+ | cytosol | 3.1.2.12 | k141_524_44 or k141_678_36 | -
GTHOr: Glutathione oxidoreductase | Oxidized glutathione + H+ + Nicotinamide adenine dinucleotide phosphate - reduced <=> 2 Reduced glutathione + Nicotinamide adenine dinucleotide phosphate | cytosol | 1.8.1.7 | k141_285_128 or k141_286_16 or k141_29_83 or k141_382_15 or (k141_286_16 and k141_693_77) | -
GLUTRS: Glutamyl-tRNA synthetase | ATP + L-Glutamate + TRNA (Glu) => AMP + L-Glutamyl-tRNA(Glu) + Diphosphate | cytosol | 6.1.1.17, 6.1.1.24 | k141_466_274 or k141_680_22 | -
GLUTRR: Glutamyl-tRNA reductase | L-Glutamyl-tRNA(Glu) + H+ + Nicotinamide adenine dinucleotide phosphate - reduced => L-Glutamate 1-semialdehyde + Nicotinamide adenine dinucleotide phosphate + TRNA (Glu) | cytosol | 1.2.1.70 | k141_338_39 | -
G1SAT: Glutamate-1-semialdehyde aminotransferase | L-Glutamate 1-semialdehyde <=> 5-Amino-4-oxopentanoate | cytosol | 5.4.3.8 | k141_624_134 | -
PPBNGS: Porphobilinogen synthase | 2 5-Amino-4-oxopentanoate => 2 H2O + H+ + Porphobilinogen | cytosol | 4.2.1.24 | k141_678_46 | -
HMBS: Hydroxymethylbilane synthase | H2O + 4 Porphobilinogen => Hydroxymethylbilane + 4 Ammonium | cytosol | 2.5.1.61, 4.3.1.8 | k141_647_48 | -
UPP3S: Uroporphyrinogen-III synthase | Hydroxymethylbilane => H2O + Uroporphyrinogen III | cytosol | 4.2.1.75 | k141_103_31 or k141_647_49 | -
UPP3MT: Uroporphyrinogen methyltransferase | 2 S-Adenosyl-L-methionine + Uroporphyrinogen III => 2 S-Adenosyl-L-homocysteine + Dihydrosirohydrochlorin + H+ | cytosol | 2.1.1.107 | k141_103_31 or k141_647_50 | -
SHCHD2: Sirohydrochlorin dehydrogenase (NAD) | Dihydrosirohydrochlorin + Nicotinamide adenine dinucleotide => H+ + Nicotinamide adenine dinucleotide - reduced + Sirohydrochlorin | cytosol | 1.3.1.76 | k141_103_31 | -
SHCHF: Sirohydrochlorin ferrochelatase | Fe2+ + Sirohydrochlorin => 3 H+ + Siroheme | cytosol | 4.99.1.4 | k141_103_31 | -
UPPDC1: Uroporphyrinogen decarboxylase (uroporphyrinogen III) | 4 H+ + Uroporphyrinogen III => 4 CO2 + Coproporphyrinogen III | cytosol | 4.1.1.37 | k141_834_10 | -
CPPPGO: Coproporphyrinogen oxidase (O2 required) | Coproporphyrinogen III + 2 H+ + O2 => 2 CO2 + 2 H2O + Protoporphyrinogen IX | cytosol | 1.3.3.3 | k141_466_303 or k141_630_13 or (k141_588_7 and k141_630_13) | -
PPPGO: Protoporphyrinogen oxidase (aerobic) | 1.5 O2 + Protoporphyrinogen IX => 3 H2O + Protoporphyrin | cytosol | 1.3.3.4 | k141_338_41 or k141_647_1 | -
FCLT: Ferrochelatase | Fe2+ + Protoporphyrin => 2 H+ + Protoheme | cytosol | 4.99.1.1 | k141_16_82 or k141_466_298 or k141_578_103 | -
HEMEOS: Heme O synthase | Farnesyl diphosphate + H2O + Protoheme => Heme O C49H56FeN4O5 + Diphosphate | cytosol | 2.5.1.- | k141_578_57 | -
PPPGO3: Protoporphyrinogen oxidase (anaerobic) | 3 Fumarate + Protoporphyrinogen IX => Protoporphyrin + 3 Succinate | cytosol | 1.3.3.4 | k141_647_1 | -
CPPPGO2: Oxygen Independent coproporphyrinogen-III oxidase | 2 S-Adenosyl-L-methionine + Coproporphyrinogen III => 2 CO2 + 2 5'-Deoxyadenosine + 2 L-Methionine + Protoporphyrinogen IX | cytosol | 1.3.98.3, 1.3.99.22 | k141_588_7 or k141_630_13 | -
5DOAN: 5'-deoxyadenosine nuclosidase | 5'-Deoxyadenosine + H2O => 5'-deoxyribose + Adenine | cytosol | - | k141_624_139 | -
OHPBAT: O-Phospho-4-hydroxy-L-threonine:2-oxoglutarate aminotransferase | L-Glutamate + 2-Oxo-3-hydroxy-4-phosphobutanoate <=> 2-Oxoglutarate + O-Phospho-4-hydroxy-L-threonine | cytosol | 2.6.1.52 | k141_655_107 | -
OXGDC2: 2-oxoglutarate decarboxylase | 2-Oxoglutarate + H+ + Thiamine diphosphate => CO2 + Succinate semialdehyde-thiamin diphosphate anion | cytosol | 4.1.1.71 | k141_466_87 | -
SHCHCS2: 2-succinyl-6-hydroxy-2,4-cyclohexadiene 1-carboxylate synthase | Isochorismate + Succinate semialdehyde-thiamin diphosphate anion => 2-Succinyl-6-hydroxy-2,4-cyclohexadiene-1-carboxylate + Pyruvate + Thiamine diphosphate | cytosol | - | k141_466_87 | -
SUCBZS: O-succinylbenzoate-CoA synthase | 2-Succinyl-6-hydroxy-2,4-cyclohexadiene-1-carboxylate => H2O + O-Succinylbenzoate | cytosol | 4.2.1.113 | k141_466_84 or k141_510_1 | -
SUCBZL: O-succinylbenzoate-CoA ligase | ATP + Coenzyme A + O-Succinylbenzoate => AMP + Diphosphate + O-Succinylbenzoyl-CoA | cytosol | 6.2.1.26 | k141_466_83 or k141_624_22 | -
DHNCOAS: 1,4-dihydroxy-2-napthoyl-CoA synthase | H+ + O-Succinylbenzoyl-CoA => 1,4-dihydroxy-2-napthoyl-CoA + H2O | cytosol | - | k141_466_85 | -
DHNCOAT: 1,4-dihydroxy-2-napthoyl-CoA thioesterase | 1,4-dihydroxy-2-napthoyl-CoA + H2O => Coenzyme A + 1,4-Dihydroxy-2-naphthoate + H+ | cytosol | - | k141_19_32 or k141_650_12 | -
DHNAOT: 1,4-dihydroxy-2-naphthoate octaprenyltransferase | 1,4-Dihydroxy-2-naphthoate + All-trans-Octaprenyl diphosphate => 2-Demethylmenaquinone 8 + CO2 + H+ + Diphosphate | cytosol | - | k141_248_32 | -
AMMQT8_2: S-adenosylmethione:2-demethylmenaquinone methyltransferase | 2-Demethylmenaquinone 8 + S-Adenosyl-L-methionine => S-Adenosyl-L-homocysteine + H+ + Menaquinone 8 | cytosol | - | k141_647_16 | -
ASPO4: L-aspartate oxidase | L-Aspartate + Menaquinone 8 => H+ + Iminoaspartate + Menaquinol 8 | cytosol | - | k141_232_14 | -
QULNS: Quinolinate synthase | Dihydroxyacetone phosphate + Iminoaspartate => 2 H2O + Phosphate + Quinolinate | cytosol | 2.5.1.72 | k141_19_39 | -
NNDPR: Nicotinate-nucleotide diphosphorylase (carboxylating) | 2 H+ + 5-Phospho-alpha-D-ribose 1-diphosphate + Quinolinate => CO2 + Nicotinate D-ribonucleotide + Diphosphate | cytosol | 2.4.2.19 | k141_624_89 | -
DHNAOT4: 1,4-dihydroxy-2-naphthoate octaprenyltransferase | 1,4-Dihydroxy-2-naphthoate + H+ + All-trans-Octaprenyl diphosphate => 2-Demethylmenaquinol 8 + CO2 + Diphosphate | cytosol | 2.5.1.74 | k141_29_51 or k141_378_2 | -
AMMQLT8: S-adenosylmethione:2-demthylmenaquinole methyltransferase (menaquinone 8) | 2-Demethylmenaquinol 8 + S-Adenosyl-L-methionine => S-Adenosyl-L-homocysteine + H+ + Menaquinol 8 | cytosol | 2.1.1.163 | k141_647_16 | -
NPHS: Naphthoate synthase | O-Succinylbenzoyl-CoA => Coenzyme A + 1,4-Dihydroxy-2-naphthoate | cytosol | 4.1.3.36 | k141_466_85 or k141_815_9 | -
DXPS: 1-deoxy-D-xylulose 5-phosphate synthase | Glyceraldehyde 3-phosphate + H+ + Pyruvate => CO2 + 1-deoxy-D-xylulose 5-phosphate | cytosol | 2.2.1.7 | k141_578_47 | -
DXPRIi: 1-deoxy-D-xylulose reductoisomerase | 1-deoxy-D-xylulose 5-phosphate + H+ + Nicotinamide adenine dinucleotide phosphate - reduced => 2-C-methyl-D-erythritol 4-phosphate + Nicotinamide adenine dinucleotide phosphate | cytosol | 1.1.1.267 | k141_624_152 | -
MEPCT: 2-C-methyl-D-erythritol 4-phosphate cytidylyltransferase | 2-C-methyl-D-erythritol 4-phosphate + CTP + H+ => 4-(cytidine 5'-diphospho)-2-C-methyl-D-erythritol + Diphosphate | cytosol | 2.7.7.60 | k141_518_83 or k141_518_84 | -
CDPMEK: 4-(cytidine 5'-diphospho)-2-C-methyl-D-erythritol kinase | 4-(cytidine 5'-diphospho)-2-C-methyl-D-erythritol + ATP => 2-phospho-4-(cytidine 5'-diphospho)-2-C-methyl-D-erythritol + ADP + H+ | cytosol | 2.7.1.148 | k141_338_37 | -
MECDPS: 2-C-methyl-D-erythritol 2,4-cyclodiphosphate synthase | 2-phospho-4-(cytidine 5'-diphospho)-2-C-methyl-D-erythritol => 2-C-methyl-D-erythritol 2,4-cyclodiphosphate + CMP | cytosol | 4.6.1.12 | k141_518_83 | -
MECDPDH2: 2C-methyl-D-erythritol 2,4 cyclodiphosphate dehydratase | 2-C-methyl-D-erythritol 2,4-cyclodiphosphate + Nicotinamide adenine dinucleotide - reduced => 1-hydroxy-2-methyl-2-(E)-butenyl 4-diphosphate + H2O + Nicotinamide adenine dinucleotide | cytosol | - | k141_232_73 | -
DMPPS: 1-hydroxy-2-methyl-2-(E)-butenyl 4-diphosphate reductase (dmpp) | 1-hydroxy-2-methyl-2-(E)-butenyl 4-diphosphate + H+ + Nicotinamide adenine dinucleotide - reduced => Dimethylallyl diphosphate + H2O + Nicotinamide adenine dinucleotide | cytosol | 1.17.1.2 | k141_624_14 or k141_655_111 | -
DMATT: Dimethylallyltranstransferase | Dimethylallyl diphosphate + Isopentenyl diphosphate => Geranyl diphosphate + Diphosphate | cytosol | 2.5.1.1 | k141_289_81 or k141_578_48 | -
GRTT: Geranyltranstransferase | Geranyl diphosphate + Isopentenyl diphosphate => Farnesyl diphosphate + Diphosphate | cytosol | 2.5.1.10 | k141_289_81 or k141_578_48 or k141_624_153 | -
OCTDPS: Octaprenyl pyrophosphate synthase | Farnesyl diphosphate + 5 Isopentenyl diphosphate => All-trans-Octaprenyl diphosphate + 5 Diphosphate | cytosol | 2.5.1.90 | k141_289_81 | -
HBZOPT: Hydroxybenzoate octaprenyltransferase | 4-Hydroxybenzoate + All-trans-Octaprenyl diphosphate => 3-Octaprenyl-4-hydroxybenzoate + Diphosphate | cytosol | 2.5.1.39 | k141_248_32 | -
OPHBDC: Octaprenyl-hydroxybenzoate decarboxylase | 3-Octaprenyl-4-hydroxybenzoate + H+ => 2-Octaprenylphenol + CO2 | cytosol | 4.1.1.98 | k141_378_2 or k141_466_131 or k141_647_8 or (k141_466_131 and k141_647_8) | -
OPHHX: 2-Octaprenylphenol hydroxylase | 2-Octaprenylphenol + 0.5 O2 => 2-Octaprenyl-6-hydroxyphenol | cytosol | - | k141_647_14 | -
OPHHXy: 2-Octaprenylphenol hydroxylase (NADPH) | 2-Octaprenylphenol + H+ + Nicotinamide adenine dinucleotide phosphate - reduced + O2 => 2-Octaprenyl-6-hydroxyphenol + H2O + Nicotinamide adenine dinucleotide phosphate | cytosol | - | k141_687_43 | -
UDCPDPS: Undecaprenyl diphosphate synthase | Farnesyl diphosphate + 8 Isopentenyl diphosphate + H+ => 8 Diphosphate + Undecaprenyl diphosphate | cytosol | 2.5.1.31 | k141_624_153 or (k141_289_81 and k141_624_153) | -
IPDDI: Isopentenyl-diphosphate D-isomerase | Isopentenyl diphosphate <=> Dimethylallyl diphosphate | cytosol | 5.3.3.2 | k141_285_133 or k141_687_26 | -
IPDPS: 1-hydroxy-2-methyl-2-(E)-butenyl 4-diphosphate reductase (ipdp) | 1-hydroxy-2-methyl-2-(E)-butenyl 4-diphosphate + H+ + Nicotinamide adenine dinucleotide - reduced => H2O + Isopentenyl diphosphate + Nicotinamide adenine dinucleotide | cytosol | 1.17.1.2 | k141_624_14 or k141_655_111 | -
PDX5PS: Pyridoxine 5'-phosphate synthase | 1-deoxy-D-xylulose 5-phosphate + Nicotinamide adenine dinucleotide + O-Phospho-4-hydroxy-L-threonine => CO2 + 2 H2O + H+ + Nicotinamide adenine dinucleotide - reduced + Pyridoxine 5'-phosphate + Phosphate | cytosol | - | k141_624_37 or (k141_232_24 and k141_624_37) | -
PDX5POi: Pyridoxine 5'-phosphate oxidase | O2 + Pyridoxine 5'-phosphate => Hydrogen peroxide + Pyridoxal 5'-phosphate | cytosol | 1.4.3.5 | k141_693_61 | -
ALATA_D2: D-alanine transaminase | D-Alanine + Pyridoxal 5'-phosphate => Pyridoxamine 5'-phosphate + Pyruvate | cytosol | - | k141_232_37 or k141_655_71 or (k141_232_37 and k141_655_71) | -
PYAM5PO: Pyridoxamine 5'-phosphate oxidase | H2O + O2 + Pyridoxamine 5'-phosphate => Hydrogen peroxide + Ammonium + Pyridoxal 5'-phosphate | cytosol | 1.4.3.5 | k141_693_61 | -
ALATA_L2: Alanine transaminase | L-Alanine + Pyridoxal 5'-phosphate => Pyridoxamine 5'-phosphate + Pyruvate | cytosol | - | k141_232_37 or k141_655_71 or (k141_232_37 and k141_655_71) | -
PYDXPP: Pyridoxal 5-phosphate phosphatase | H2O + Pyridoxal 5'-phosphate => Phosphate + Pyridoxal | cytosol | 3.1.3.74 | k141_19_55 or k141_578_75 or k141_647_23 or k141_680_16 | -
PYDXK: Pyridoxal kinase | ATP + Pyridoxal => ADP + H+ + Pyridoxal 5'-phosphate | cytosol | 2.7.1.35 | k141_466_286 or k141_693_59 | -
PDXPP: Pyridoxine 5-phosphate phosphatase | H2O + Pyridoxine 5'-phosphate => Phosphate + Pyridoxine | cytosol | 3.1.3.74 | k141_19_55 | -
PYDXNK: Pyridoxine kinase | ATP + Pyridoxine => ADP + H+ + Pyridoxine 5'-phosphate | cytosol | 2.7.1.35 | k141_466_286 or k141_693_59 | -
THZPSN: Thiazole phosphate synthesis | ATP + L-Cysteine + 1-deoxy-D-xylulose 5-phosphate + L-Tyrosine => 4-Hydroxy-benzyl alcohol + 4-Methyl-5-(2-phosphoethyl)-thiazole + L-Alanine + AMP + CO2 + H2O + H+ + Diphosphate | cytosol | - | k141_232_58 or k141_578_44 or k141_644_45 or k141_650_6 or k141_834_17 or (k141_232_58 and k141_644_45) or (k141_578_50 and k141_834_15) or (k141_644_45 and k141_650_6) or (k141_232_58 and k141_578_50 and k141_834_17) or (k141_232_58 and k141_578_50 and k141_834_15 and k141_834_17 and k141_834_18) or (k141_578_50 and k141_578_51 and k141_834_15 and k141_834_17 and k141_834_18) or (k141_232_58 and k141_578_50 and k141_834_15 and k141_834_16 and k141_834_17 and k141_834_18) | -
TMPPP: Thiamine-phosphate diphosphorylase | 2-Methyl-4-amino-5-hydroxymethylpyrimidine diphosphate + 4-Methyl-5-(2-phosphoethyl)-thiazole + H+ => Diphosphate + Thiamin monophosphate | cytosol | 2.5.1.3 | k141_780_59 or k141_834_14 | -
TMPK: Thiamine-phosphate kinase | ATP + Thiamin monophosphate => ADP + Thiamine diphosphate | cytosol | 2.7.4.16 | k141_578_44 or k141_578_50 | -
TDP: Thiamin pyrophosphatase | H2O + Thiamine diphosphate => H+ + Phosphate + Thiamin monophosphate | cytosol | 3.6.1.-, 3.6.1.15 | k141_630_14 or k141_722_4 | -
AOXSr: 8-amino-7-oxononanoate synthase | L-Alanine + H+ + Pimeloyl-CoA <=> 8-Amino-7-oxononanoate + CO2 + Coenzyme A | cytosol | 2.3.1.47 | k141_19_65 or k141_285_121 or (k141_19_65 and k141_269_50) | -
AMAOTr: Adenosylmethionine-8-amino-7-oxononanoate transaminase | 8-Amino-7-oxononanoate + S-Adenosyl-L-methionine <=> S-Adenosyl-4-methylthio-2-oxobutanoate + 7,8-Diaminononanoate | cytosol | 2.6.1.62 | k141_19_63 | -
DBTS: Dethiobiotin synthase | ATP + CO2 + 7,8-Diaminononanoate => ADP + Dethiobiotin + 3 H+ + Phosphate | cytosol | 6.3.3.3 | k141_19_67 or k141_693_14 | -
BTS2: Biotin synthase (ala-L producing) | L-Cysteine + Dethiobiotin <=> L-Alanine + Biotin + 2 H+ | cytosol | - | k141_19_64 | -
BTS3r: Biotin synthase | Dethiobiotin + 2 Sulfur <=> Biotin + Hydrogen sulfide | cytosol | 2.8.1.6 | k141_19_64 | -
BTS4: Biotin synthase | S-Adenosyl-L-methionine + Dethiobiotin + Sulfur => Biotin + 5'-Deoxyadenosine + H+ + L-Methionine | cytosol | 2.8.1.6 | k141_19_64 | -
DTBTST | 2 S-Adenosyl-L-methionine + Dethiobiotin + Sulfur => Biotin + 2 5'-Deoxyadenosine + 2 L-Methionine | cytosol | - | k141_19_64 | -
SEPHCHCS: 2-succinyl-5-enolpyruvyl-6-hydroxy-3-cyclohexene-1-carboxylate synthase | 2-Oxoglutarate + H+ + Isochorismate => 2-succinyl-5-enolpyruvyl-6-hydroxy-3-cyclohexene-1-carboxylate + CO2 | cytosol | 2.2.1.9 | k141_466_87 | -
SHCHCS3: 2-succinyl-6-hydroxy-2,4-cyclohexadiene 1-carboxylate synthase | 2-succinyl-5-enolpyruvyl-6-hydroxy-3-cyclohexene-1-carboxylate => 2-Succinyl-6-hydroxy-2,4-cyclohexadiene-1-carboxylate + Pyruvate | cytosol | 4.2.99.20 | k141_466_86 or k141_466_87 | -
4HTHRS: 4-Hydroxy-L-threonine synthase | H2O + O-Phospho-4-hydroxy-L-threonine => 4-Hydroxy-L-threonine + Phosphate | cytosol | 4.2.3.1 | k141_688_11 | -
4HTHRK: 4-Hydroxy-L-threonine kinase | 4-Hydroxy-L-threonine + ATP => ADP + H+ + O-Phospho-4-hydroxy-L-threonine | cytosol | 2.7.1 | k141_688_12 | -
ADCS: 4-amino-4-deoxychorismate synthase | Chorismate + L-Glutamine => 4-amino-4-deoxychorismate + L-Glutamate | cytosol | 2.6.1.85 | k141_103_23 or k141_113_98 or (k141_103_23 and k141_113_98) | -
ADCL: 4-aminobenzoate synthase | 4-amino-4-deoxychorismate => 4-Aminobenzoate + H+ + Pyruvate | cytosol | 4.1.3.38 | k141_103_23 or k141_113_98 or k141_248_31 or k141_722_39 or k141_722_40 | -
ADOCBIK: Adenosyl cobinamide kinase | Adenosyl cobinamide + ATP => Adenosyl cobinamide phosphate + ADP + H+ | cytosol | 2.7.1.156 | k141_653_3 or k141_722_30 | -
AMPMS2: 4-amino-2-methyl-5-phosphomethylpyrimidine synthetase | 5-amino-1-(5-phospho-D-ribosyl)imidazole + H2O + Nicotinamide adenine dinucleotide => 4-Amino-2-methyl-5-phosphomethylpyrimidine + 2 Formate + 3 H+ + Nicotinamide adenine dinucleotide - reduced | cytosol | - | k141_834_13 | -
PMPK: Phosphomethylpyrimidine kinase | 4-Amino-2-methyl-5-phosphomethylpyrimidine + ATP => 2-Methyl-4-amino-5-hydroxymethylpyrimidine diphosphate + ADP | cytosol | 2.7.4.7 | k141_780_59 | -
2MAHMP: 2-Methyl-4-amino-5-hydroxymethylpyrimidine diphosphatase | 2-Methyl-4-amino-5-hydroxymethylpyrimidine diphosphate + H2O => 4-Amino-2-methyl-5-phosphomethylpyrimidine + H+ + Phosphate | cytosol | - | k141_578_75 or k141_722_4 | -
ASP1DC: Aspartate 1-decarboxylase | L-Aspartate + H+ => Beta-Alanine + CO2 | cytosol | 4.1.1.11, 4.1.1.15 | k141_624_111 or k141_9_1 | -
PANTS: Pantothenate synthase | Beta-Alanine + ATP + (R)-Pantoate => AMP + H+ + (R)-Pantothenate + Diphosphate | cytosol | 6.3.2.1 | k141_624_113 | -
PNTK: Pantothenate kinase | ATP + (R)-Pantothenate => D-4'-Phosphopantothenate + ADP + H+ | cytosol | 2.7.1.33 | k141_87_2 | -
PPNCL2: Phosphopantothenate-cysteine ligase | D-4'-Phosphopantothenate + CTP + L-Cysteine => N-((R)-4-Phosphopantothenoyl)-L-cysteine + CMP + H+ + Diphosphate | cytosol | 6.3.2.5 | k141_285_102 | -
PPCDC: Phosphopantothenoylcysteine decarboxylase | N-((R)-4-Phosphopantothenoyl)-L-cysteine + H+ => CO2 + Pantetheine 4'-phosphate | cytosol | 4.1.1.36 | k141_285_102 | -
PTPATi: Pantetheine-phosphate adenylyltransferase | ATP + H+ + Pantetheine 4'-phosphate => Dephospho-CoA + Diphosphate | cytosol | 2.7.7.3 | k141_285_107 | -
DPCOAK: Dephospho-CoA kinase | ATP + Dephospho-CoA => ADP + Coenzyme A + H+ | cytosol | 2.7.1.24 | k141_624_84 | -
ASPO3: L-aspartate oxidase | L-Aspartate + Ubiquinone-8 => H+ + Iminoaspartate + Ubiquinol-8 | cytosol | - | k141_232_14 | -
ASPO5: L-aspartate oxidase | L-Aspartate + Fumarate => H+ + Iminoaspartate + Succinate | cytosol | 1.5.99 | k141_232_14 | -
ASPO6: L-aspartate oxidase | L-Aspartate + O2 => Hydrogen peroxide + H+ + Iminoaspartate | cytosol | 1.4.3.16 | k141_232_14 | -
CHCOAL: 6-carboxyhexanoate-CoA ligase | ATP + Coenzyme A + Pimelate => AMP + Pimeloyl-CoA + Diphosphate | cytosol | 6.2.1.14 | - | -
CHRPL: Chorismate pyruvate lyase | Chorismate => 4-Hydroxybenzoate + Pyruvate | cytosol | 4.1.3.40 | k141_248_31 or k141_722_40 | -
COB1NDAAT1: Cob I yrinate a c diamide adenosyltransferase 1 | ATP + Cob-I-yrinate-a-c-diamide + H+ <=> Adenosyl-cobyrinate-a-c-diamide + Inorganic triphosphate | cytosol | - | k141_156_4 or k141_338_97 | -
COB1NDAAT2: Cob I yrinate a c diamide adenosyltransferase 2 | ATP + Cob-I-yrinate-a-c-diamide + H2O => Adenosyl-cobyrinate-a-c-diamide + Phosphate + Diphosphate | cytosol | - | k141_466_317 | -
DB4PS: 3,4-Dihydroxy-2-butanone-4-phosphate synthase | D-Ribulose 5-phosphate => 3,4-dihydroxy-2-butanone 4-phosphate + Formate | cytosol | 4.1.99.12 | k141_237_50 or k141_338_106 | -
RBFSa: Riboflavin synthase | 4-(1-D-Ribitylamino)-5-aminouracil + 3,4-dihydroxy-2-butanone 4-phosphate => 6,7-Dimethyl-8-(1-D-ribityl)lumazine + 2 H2O + Phosphate | cytosol | 2.5.1.78, 2.5.1.9 | k141_578_42 or k141_693_86 or (k141_578_42 and k141_693_86) | -
RBFSb: Riboflavin synthase | 2 6,7-Dimethyl-8-(1-D-ribityl)lumazine => 4-(1-D-Ribitylamino)-5-aminouracil + Riboflavin C17H20N4O6 | cytosol | 2.5.1.9 | k141_578_42 or k141_693_86 or (k141_578_42 and k141_693_86) | -
FLVR: Flavin reductase | H+ + Nicotinamide adenine dinucleotide phosphate - reduced + Riboflavin C17H20N4O6 => Nicotinamide adenine dinucleotide phosphate + Reduced riboflavin | cytosol | 1.5.1.30, 1.5.1.41 | k141_647_7 or (k141_551_3 and k141_551_4) | -
FLVRx: Flavin reductase (NAD) | H+ + Nicotinamide adenine dinucleotide - reduced + Riboflavin C17H20N4O6 => Nicotinamide adenine dinucleotide + Reduced riboflavin | cytosol | 1.5.1.36, 1.5.1.41 | k141_647_7 | -
RBFK: Riboflavin kinase | ATP + Riboflavin C17H20N4O6 => ADP + FMN C17H19N4O9P + H+ | cytosol | 2.7.1.26 | k141_624_10 | -
FMNAT: FMN adenylyltransferase | ATP + FMN C17H19N4O9P + H+ => Flavin adenine dinucleotide oxidized + Diphosphate | cytosol | 2.7.7.2 | k141_624_10 | -
FMNRx: FMN reductase | FMN C17H19N4O9P + H+ + Nicotinamide adenine dinucleotide - reduced => Reduced FMN + Nicotinamide adenine dinucleotide | cytosol | 1.5.1.-, 1.5.1.36, 1.5.1.39, 1.5.1.41, 1.5.1.42 | k141_29_45 or k141_647_7 or k141_655_137 | -
FMNRx2: FMN reductase | FMN C17H19N4O9P + H+ + Nicotinamide adenine dinucleotide phosphate - reduced => Reduced FMN + Nicotinamide adenine dinucleotide phosphate | cytosol | 1.5.1.-, 1.5.1.38, 1.5.1.39 | k141_647_7 or k141_655_137 or (k141_551_3 and k141_551_4) | -
DHBSH: 2,3-dihydroxybenzoylserine hydrolase | 2,3-dihydroxybenzoylserine + H2O => 2,3-Dihydroxybenzoate + L-Serine | cytosol | - | - | -
DHBD: 2,3-dihydro-2,3-dihydroxybenzoate dehydrogenase | 2,3-Dihydro-2,3-dihydroxybenzoate + Nicotinamide adenine dinucleotide <=> 2,3-Dihydroxybenzoate + H+ + Nicotinamide adenine dinucleotide - reduced | cytosol | 1.3.1.28 | k141_642_15 or k141_722_43 | -
DHBS: 2,3-dihydroxybenzoate adenylate synthase | 2,3-Dihydroxybenzoate + ATP + H+ => (2,3-Dihydroxybenzoyl)adenylate + Diphosphate | cytosol | 2.7.7.58 | k141_642_13 | -
ENTCS: Enterochelin synthase | 3 (2,3-Dihydroxybenzoyl)adenylate + 3 L-seryl-AMP => 6 AMP + Enterochelin + 10 H+ | cytosol | - | k141_642_1 | -
SERASr: (L-seryl)adenylate synthase | ATP + H+ + L-Serine <=> Diphosphate + L-seryl-AMP | cytosol | - | k141_642_5 | -
DHMPTR: Dihydromonapterin reductase | Dihydromonapterin + H+ + Nicotinamide adenine dinucleotide phosphate - reduced => Nicotinamide adenine dinucleotide phosphate + Tetrahydromonapterin | cytosol | - | k141_693_27 | -
DXYLK: 1-Deoxy-D-xylulose kinase | ATP + 1-deoxy-D-xylulose => ADP + 1-deoxy-D-xylulose 5-phosphate + H+ | cytosol | 2.7.1 | k141_73_31 | -
E4PD: Erythrose 4-phosphate dehydrogenase | D-Erythrose 4-phosphate + H2O + Nicotinamide adenine dinucleotide <=> 4-Phospho-D-erythronate + 2 H+ + Nicotinamide adenine dinucleotide - reduced | cytosol | 1.2.1.72 | k141_669_18 or k141_687_63 | -
PERD: Erythronate 4-phosphate (4per) dehydrogenase | 4-Phospho-D-erythronate + Nicotinamide adenine dinucleotide <=> H+ + Nicotinamide adenine dinucleotide - reduced + 2-Oxo-3-hydroxy-4-phosphobutanoate | cytosol | 1.1.1.290 | k141_466_140 or k141_687_49 | -
FADRx: FAD reductase | Flavin adenine dinucleotide oxidized + H+ + Nicotinamide adenine dinucleotide - reduced => Flavin adenine dinucleotide reduced + Nicotinamide adenine dinucleotide | cytosol | 1.5.1.36, 1.5.1.37, 1.5.1.45 | k141_647_7 | -
FADRx2: FAD reductase | Flavin adenine dinucleotide oxidized + H+ + Nicotinamide adenine dinucleotide phosphate - reduced => Flavin adenine dinucleotide reduced + Nicotinamide adenine dinucleotide phosphate | cytosol | 1.5.1.30, 1.5.1.45 | k141_551_3 and k141_551_4 | -
GDPDPK: GDP diphosphokinase | ATP + GDP => AMP + H+ + Guanosine 3',5'-bis(diphosphate) | cytosol | 2.7.6.5 | k141_285_71 or k141_551_23 | -
PPGPPDP: Guanosine-3',5'-bis(diphosphate) 3'-diphosphatase | H2O + Guanosine 3',5'-bis(diphosphate) => GDP + Diphosphate | cytosol | 3.1.7.2 | k141_285_71 or k141_551_20 | -
GTHRDHpp: Glutathione hydralase (periplasmic) | Reduced glutathione + H2O => Cys Gly + L-Glutamate | periplasm | 3.4.19.13 | k141_744_36 | -
GTPCI: GTP cyclohydrolase I | GTP + H2O => 2-Amino-4-hydroxy-6-(erythro-1,2,3-trihydroxypropyl)dihydropteridine triphosphate + Formate + H+ | cytosol | 3.5.4.16 | k141_524_43 or k141_624_122 | -
DNTPPA: Dihydroneopterin triphosphate pyrophosphatase | 2-Amino-4-hydroxy-6-(erythro-1,2,3-trihydroxypropyl)dihydropteridine triphosphate + H2O => Dihydroneopterin monophosphate + H+ + Diphosphate | cytosol | 3.6.1.67 | k141_113_42 or k141_551_66 or k141_578_112 or k141_624_81 or k141_647_27 | -
DNMPPA: Dihydroneopterin monophosphate dephosphorylase | Dihydroneopterin monophosphate + H2O => Dihydroneopterin + Phosphate | cytosol | 3.6.1.- | k141_113_42 or k141_551_66 or k141_578_11 or k141_578_112 or k141_647_27 | -
DHNPA2r: Dihydroneopterin aldolase reversible | Dihydroneopterin <=> 6-hydroxymethyl dihydropterin + Glycolaldehyde | cytosol | 4.1.2.25 | k141_296_21 or k141_29_68 | -
HPPK2: 6-hydroxymethyl-dihydropterin pyrophosphokinase | 6-hydroxymethyl dihydropterin + ATP => 6-hydroxymethyl-dihydropterin pyrophosphate + AMP + H+ | cytosol | 2.7.6.3 | k141_289_91 or k141_624_122 | -
GTPCII2: GTP cyclohydrolase II (25drapp) | GTP + 3 H2O => 2,5-Diamino-6-(ribosylamino)-4-(3H)-pyrimidinone 5'-phosphate + Formate + 2 H+ + Diphosphate | cytosol | 3.5.4.25 | k141_237_50 or k141_338_106 | -
DHPPDA2: Diaminohydroxyphosphoribosylaminopryrimidine deaminase (25drapp) | 2,5-Diamino-6-(ribosylamino)-4-(3H)-pyrimidinone 5'-phosphate + H2O + H+ => 5-Amino-6-(5'-phosphoribosylamino)uracil + Ammonium | cytosol | 3.5.4.26 | k141_578_41 | -
APRAUR: 5-amino-6-(5-phosphoribosylamino)uracil reductase | 5-Amino-6-(5'-phosphoribosylamino)uracil + H+ + Nicotinamide adenine dinucleotide phosphate - reduced => 5-Amino-6-(5'-phosphoribitylamino)uracil + Nicotinamide adenine dinucleotide phosphate | cytosol | 1.1.1.193 | k141_578_41 | -
PMDPHT: Pyrimidine phosphatase | 5-Amino-6-(5'-phosphoribitylamino)uracil + H2O => 4-(1-D-Ribitylamino)-5-aminouracil + Phosphate | cytosol | 3.1.3.-, 3.1.3.104 | k141_248_6 or k141_578_42 or k141_647_38 or k141_655_1 | -
GTPDPK: GTP diphosphokinase | ATP + GTP => AMP + Guanosine 3'-diphosphate 5'-triphosphate + H+ | cytosol | 2.7.6.5 | k141_285_71 or k141_551_23 | -
GDPTPDP: Guanosine 3'-diphosphate 5'-triphosphate 3'-diphosphatase | Guanosine 3'-diphosphate 5'-triphosphate + H2O => GTP + Diphosphate | cytosol | 3.1.7.2 | k141_285_71 or k141_551_20 | -
GTPDPDP: Guanosine-5'-triphosphate,3'-diphosphate diphosphatase | Guanosine 3'-diphosphate 5'-triphosphate + H2O => H+ + Phosphate + Guanosine 3',5'-bis(diphosphate) | cytosol | 3.6.1.11, 3.6.1.40 | k141_232_87 or k141_647_71 | -
HETZK: Hydroxyethylthiazole kinase | 4-Methyl-5-(2-hydroxyethyl)-thiazole + ATP => 4-Methyl-5-(2-phosphoethyl)-thiazole + ADP + H+ | cytosol | 2.7.1.50 | k141_578_51 or k141_780_60 | -
HMPK1: Hydroxymethylpyrimidine kinase (ATP) | 4-Amino-5-hydroxymethyl-2-methylpyrimidine + ATP => 4-Amino-2-methyl-5-phosphomethylpyrimidine + ADP + H+ | cytosol | 2.7.1.49 | k141_466_281 or k141_466_286 or k141_693_59 or k141_780_59 | -
ICHORS: Isochorismate synthase | Chorismate <=> Isochorismate | cytosol | 5.4.4.2 | k141_466_88 or k141_642_12 | -
ICHORT: Isochorismatase | H2O + Isochorismate => 2,3-Dihydro-2,3-dihydroxybenzoate + Pyruvate | cytosol | 3.3.2.1 | k141_642_14 | -
LIPATPT: Lipoate-ATP adenylate transferase | ATP + Lipoate + H+ => Lipoyl-AMP + Diphosphate | cytosol | 2.7.7.63, 6.3.1.20 | k141_688_30 | -
LIPAMPL: Lipoyl-adenylate protein ligase | Lipoyl-AMP => AMP + Lipoate (protein bound) | cytosol | - | k141_688_30 | -
LTHRK: L threonine kinase | ATP + L-Threonine => ADP + H+ + L-Threonine O-3-phosphate | cytosol | 2.7.1.177 | k141_688_28 | -
THRPDC: L threonine phosphate decarboxylase | H+ + L-Threonine O-3-phosphate => D-1-Aminopropan-2-ol O-phosphate + CO2 | cytosol | 4.1.1.81 | k141_516_12 | -
MOHMT: 3-methyl-2-oxobutanoate hydroxymethyltransferase | 3-Methyl-2-oxobutanoate + H2O + 5,10-Methylenetetrahydrofolate => 2-Dehydropantoate + 5,6,7,8-Tetrahydrofolate | cytosol | 2.1.2.11 | k141_624_114 | -
DPR: 2-dehydropantoate 2-reductase | 2-Dehydropantoate + H+ + Nicotinamide adenine dinucleotide phosphate - reduced => Nicotinamide adenine dinucleotide phosphate + (R)-Pantoate | cytosol | 1.1.1.169 | k141_578_52 or k141_647_75 | -
NADDP: NAD diphosphatase | H2O + Nicotinamide adenine dinucleotide => AMP + 2 H+ + NMN | cytosol | 3.6.1.22, 3.6.1.9 | k141_466_279 or k141_834_11 | -
NMNAT: Nicotinamide-nucleotide adenylyltransferase | ATP + H+ + NMN => Nicotinamide adenine dinucleotide + Diphosphate | cytosol | 2.7.7.1, 2.7.7.18 | k141_473_8 or k141_688_26 | -
NMNDA: Nicotinamide-nucleotide amidase | H2O + NMN => Ammonium + Nicotinate D-ribonucleotide | cytosol | 3.5.1.42 | k141_518_36 | -
NMNN: NMN nucleosidase | H2O + NMN => H+ + Nicotinamide + Alpha-D-Ribose 5-phosphate | cytosol | 3.2.2.14 | k141_680_2 | -
NNAM: Nicotinamidase | H2O + Nicotinamide => Nicotinate + Ammonium | cytosol | 3.5.1.19 | k141_277_4 or k141_669_7 | -
NAMNPP: Nicotinic acid mononucleotide pyrophosphorylase | ATP + H2O + Nicotinate + 5-Phospho-alpha-D-ribose 1-diphosphate => ADP + Nicotinate D-ribonucleotide + Phosphate + Diphosphate | cytosol | 6.3.4.21 | k141_655_131 | -
NADK: NAD kinase | ATP + Nicotinamide adenine dinucleotide => ADP + H+ + Nicotinamide adenine dinucleotide phosphate | cytosol | 2.7.1.23 | k141_97_8 | -
NADN: NAD nucleosidase | H2O + Nicotinamide adenine dinucleotide => ADPribose + H+ + Nicotinamide | cytosol | 3.2.2.5, 3.2.2.6, 3.5.1.- | - | -
NADS1: NAD synthase (nh3) | ATP + Deamino-NAD+ + Ammonium => AMP + H+ + Nicotinamide adenine dinucleotide + Diphosphate | cytosol | 6.3.1.5, 6.3.5.1 | k141_685_45 | -
NMNR: Nmn hydrolysis | H2O + NMN => Phosphate + N Ribosylnicotinamide | extracellular space | 3.1.3.-, 3.1.3.5 | k141_551_5 | -
PYDAMK: Pyridoxamine kinase | ATP + Pyridoxamine => ADP + H+ + Pyridoxamine 5'-phosphate | cytosol | 2.7.1.35 | k141_466_286 or k141_693_59 | -
RNMK: Ribosylnicotinamide kinase | ATP + N Ribosylnicotinamide => ADP + H+ + NMN | cytosol | 2.7.1.22 | k141_688_26 | -
TMK: Thiamine kinase | ATP + Thiamin => ADP + H+ + Thiamin monophosphate | cytosol | 2.7.1.89 | k141_722_30 | -
TYRL: Tyrosine lyase | S-Adenosyl-L-methionine + Nicotinamide adenine dinucleotide phosphate - reduced + L-Tyrosine => P-Cresol + 5'-Deoxyadenosine + Dehydroglycine + H+ + L-Methionine + Nicotinamide adenine dinucleotide phosphate | cytosol | 4.1.99.19 | k141_834_17 | -
FE3Ri: Fe(III) reduction | Flavin adenine dinucleotide reduced + 2 Iron (Fe3+) => Flavin adenine dinucleotide oxidized + 2 Fe2+ + 2 H+ | cytosol | - | k141_647_7 | -
FESR: Iron-sulfur cluster repair | [3Fe-4S] damaged iron-sulfur cluster + Fe2+ => [4Fe-4S] iron-sulfur cluster | cytosol | - | k141_558_81 | -
FESD2s: Iron-sulfur cluster damage (nitrous oxide, spontaneous) | 2 [4Fe-4S] iron-sulfur cluster + 2 H+ + 2 Nitric oxide => 2 [3Fe-4S] damaged iron-sulfur cluster + 2 Iron (Fe3+) + H2O + Nitrous oxide | cytosol | - | none (spontaneous) | -